1311.983 (emmamglass/Bacterial_Pathogens_GENRE_Database): Drug metabolism - cytochrome P450
Organism: Streptococcus agalactiae
4 reactions and 4 genes.
The model file names no subsystems; reactions are grouped by the subsystem or pathway that their identifiers have in BiGG, VMH, KEGG or MetaCyc, so a group may be only a fragment of its pathway.
Identifiers like sas:SAS0873 are KEGG genes, often of other species, which seem to stand in for this genome's matching genes.

1. 4-Glutathionyl Cyclophosphamide Hydrolase (rxn11808_c), EC 2.5.1.18
   Aldophosphamide + GSH ⇌ 4-Glutathionyl cyclophosphamide + H2O  (cytosol)
   Genes: sas:SAS0873

2. 2-phenyl-1,3-propanediol monocarbamate:NAD+ oxidoreductase (rxn11834_c), EC 1.1.1.1
   2-Phenyl-1,3-propanediol monocarbamate + NAD ⇌ 3-Carbamoyl-2-phenylpropionaldehyde + NADH + H+  (cytosol)
   Genes: sag:SAG0428 or std:SPPN_10495 or sag:SAG0054

3. 4-hydroxy-5-phenyltetrahydro-1,3-oxazin-2-one:NAD+ oxidoreductase (rxn11838_c), EC 1.1.1.1
   4-Hydroxy-5-phenyltetrahydro-1,3-oxazin-2-one + NAD → 5-Phenyl-1,3-oxazinane-2,4-dione + NADH + H+  (cytosol)
   Genes: sag:SAG0428 or std:SPPN_10495 or sag:SAG0054

4. alcophosphamide:NAD+ oxidoreductase (rxn11809_c), EC 1.1.1.1
   NADH + H+ + Aldophosphamide ⇌ Alcophosphamide + NAD  (cytosol)
   Genes: sag:SAG0428 or std:SPPN_10495 or sag:SAG0054

Genes: sas:SAS0873, sag:SAG0428, std:SPPN_10495, sag:SAG0054